KBase model GCF_000016765.1: Valine, leucine and isoleucine biosynthesis
Organism: Rhizorhabdus wittichii RW1
10 reactions and 15 genes.
The model file names no subsystems; reactions are grouped by the subsystem or pathway that their identifiers have in BiGG, VMH, KEGG or MetaCyc, so a group may be only a fragment of its pathway.

- 2-Aceto-2-hydroxybutanoate <-> (R)-3-Hydroxy-3-methyl-2-oxopentanoate in the cytosol. (S)-2-Aceto-2-hydroxybutanoate:NADP+ oxidoreductase (isomerizing) (EC 1.1.1.86, 5.4.99.3), encoded by SWIT_RS03110.
- NADP + 2,3-Dihydroxy-3-methylvalerate <-> NADPH + H+ + (R)-3-Hydroxy-3-methyl-2-oxopentanoate in the cytosol. (R)-2,3-Dihydroxy-3-methylpentanoate:NADP+ oxidoreductase (isomerizing) (EC 1.1.1.86), encoded by SWIT_RS03110.
- Pyruvate + L-Valine <-> L-Alanine + 3-Methyl-2-oxobutanoate in the cytosol. L-Valine:pyruvate aminotransferase (EC 2.6.1.66), encoded by SWIT_RS12735.
- H2O + Acetyl-CoA + 3-Methyl-2-oxobutanoate -> CoA + H+ + 2-Isopropylmalate in the cytosol. acetyl-CoA:3-methyl-2-oxobutanoate C-acetyltransferase (thioester-hydrolysing, carboxymethyl-forming) (EC 2.3.3.13, 4.1.3.12), encoded by SWIT_RS02860.
- 2-Isopropylmalate <-> H2O + 2-Isopropylmaleate in the cytosol. 2-Isopropylmalate hydro-lyase (EC 4.2.1.33), encoded by (SWIT_RS21875 and SWIT_RS11715 and SWIT_RS23775) or (SWIT_RS11720 and SWIT_RS23765 and SWIT_RS21880) or (SWIT_RS11715 and SWIT_RS21875 and SWIT_RS11720 and SWIT_RS23765 and SWIT_RS21880 and SWIT_RS23775).
- 3-Isopropylmalate <-> H2O + 2-Isopropylmaleate in the cytosol. 3-Isopropylmalate hydro-lyase (EC 4.2.1.33), encoded by (SWIT_RS21875 and SWIT_RS11715 and SWIT_RS23775) or (SWIT_RS11720 and SWIT_RS23765 and SWIT_RS21880) or (SWIT_RS21875 and SWIT_RS11715 and SWIT_RS11720 and SWIT_RS23765 and SWIT_RS21880 and SWIT_RS23775).
- NAD + 3-Isopropylmalate <-> NADH + H+ + 2-isopropyl-3-oxosuccinate in the cytosol. 3-Isopropylmalate:NAD+ oxidoreductase (EC 1.1.1.85), encoded by SWIT_RS22700.
- H2O + NAD + L-Isoleucine <-> NADH + NH3 + H+ + 3MOP in the cytosol. L-Isoleucine:NAD+ oxidoreductase(deaminating) (EC 1.4.1.9), encoded by SWIT_RS20145.
- 2,3-Dihydroxy-3-methylvalerate -> H2O + 3MOP in the cytosol. (R)-2,3-Dihydroxy-3-methylpentanoate hydro-lyase (EC 4.2.1.9), encoded by SWIT_RS16515 and SWIT_RS08390 and SWIT_RS23510 and SWIT_RS15355.
- NADP + 2,3-Dihydroxy-isovalerate <-> NADPH + H+ + 2-Oxo-3-hydroxyisovalerate in the cytosol. (R)-2,3-Dihydroxy-3-methylbutanoate:NADP+ oxidoreductase (isomerizing) (EC 1.1.1.86), encoded by SWIT_RS03110.

Genes: SWIT_RS02860, SWIT_RS03110, SWIT_RS12735, SWIT_RS21875, SWIT_RS11715, SWIT_RS23775, SWIT_RS11720, SWIT_RS23765, SWIT_RS21880, SWIT_RS22700, SWIT_RS20145, SWIT_RS16515, SWIT_RS08390, SWIT_RS23510, SWIT_RS15355